Pyrimidine catabolism in Pseudomonas fluorescens R124
Subsystem of AGORA2 Pseudomonas fluorescens R124, a genome-scale metabolic model of Pseudomonas fluorescens R124, version 2.01. It holds 16 reactions and 9 genes.
Reactions are grouped by the subsystem they have in other AGORA2 strains.

reaction | equation | compartment | EC | gene rule | PMID
Cytosine Deaminase | cytosine + H2O + H+ => Ammonium + uracil | cytoplasm | 3.5.4.1 | I1A_RS09390 | -
Dihydropyrimidinase (5, 6-Dihydrouracil) | 5,6-dihydrouracil + H2O => N-carbamoyl-beta-alaninate + H+ | cytoplasm | 3.5.2.2 | I1A_RS10955 | -
B-Ureidopropionase | N-carbamoyl-beta-alaninate + H2O + 2 H+ => beta-alanine + CO2 + Ammonium | cytoplasm | 3.5.1.6 | I1A_RS10965 | -
Dihydropyrimidinase (Dihydrothymine) | 5,6-dihydrothymine + H2O => 3-Ureidoisobutyrate + H+ | cytoplasm | 3.5.2.2 | I1A_RS10955 | -
Beta-Ureidopropionase (D-3-Amino-Isobutanoate Forming) | 3-Ureidoisobutyrate + H2O + 2 H+ => D-3-Amino-isobutanoate + CO2 + Ammonium | cytoplasm | - | I1A_RS10965 | -
Dihydrothymin Dehydrogenase (NADP) | 5,6-dihydrothymine + NADP+ <=> H+ + NADPH + Thymine | cytoplasm | 1.3.1.2 | I1A_RS10945 | -
Thymidine Phosphorylase | phosphate + Thymidine <=> 2-Deoxy-D-ribose 1-phosphate + Thymine | cytoplasm | 2.4.2.2, 2.4.2.4 | I1A_RS03890 | -
dihydrouracil dehydrogenase (NADP) irreversible | 5,6-dihydrouracil + NADP+ => H+ + NADPH + uracil | cytoplasm | - | I1A_RS10945 | -
DUTP Diphosphatase | dUTP + H2O => dUMP + H+ + Diphosphate | cytoplasm | 3.6.1.-, 3.6.1.23, 3.6.1.9 | I1A_RS26900 | -
5-Nucleotidase (dUMP) | dUMP + H2O => Deoxyuridine + phosphate | cytoplasm | 3.1.3.5, 3.1.3.89 | I1A_RS19160 or I1A_RS05585 | -
5-Methylcytosine aminohydrolase | 5-Methylcytosine + H2O + H+ => Ammonium + Thymine | cytoplasm | 3.5.4.1 | I1A_RS09390 | -
5-Nucleotidase (dCMP) | dCMP + H2O => Deoxycytidine + phosphate | cytoplasm | 3.1.3.5, 3.1.3.89 | I1A_RS19160 | -
5-Nucleotidase (CMP) | CMP + H2O => Cytidine + phosphate | cytoplasm | 3.1.3.5, 3.1.3.91 | I1A_RS19160 | -
5-Nucleotidase (dTMP) | dTMP + H2O => phosphate + Thymidine | cytoplasm | 3.1.3.35, 3.1.3.5, 3.1.3.89 | I1A_RS19160 | -
P1,P4-Bis(5-nucleosyl)-tetraphosphate nucleotidohydrolase | H2O + P1,P4-Bis(5-uridyl) tetraphosphate; UppppU <=> 2 H+ + UMP + UTP | cytoplasm | 3.6.1.17 | I1A_RS24785 | -
5-Nucleotidase (UMP) | H2O + UMP => phosphate + Uridine | cytoplasm | 3.1.3.5 | I1A_RS19160 | -